# Biosynthesis of nucleotide sugars - Marinomonas posidonica
KEGG pathway mpc01250
Organism: Marinomonas posidonica (Prokaryotes > Bacteria > other Gammaproteobacteria > Marinomonas)
Genes are placed on KEGG's reference pathway by orthology. The organism may not use every step.
Only part of this genome's gene assignments is listed here.
Class: Pathway map

dTDP-L-Rha biosynthesis, Glc-1P => dTDP-L-Rha (module M00793, complete in this genome):
1) D-Glucose 1-phosphate => dTDP-glucose. Reaction R02328.
2) dTDP-glucose => dTDP-4-oxo-6-deoxy-D-glucose. dTDP-glucose <=> dTDP-4-oxo-6-deoxy-D-glucose + H2O (R06513, EC 4.2.1.46). Catalysed by dTDP-glucose 4,6-dehydratase: Mar181_0503.
3) dTDP-4-oxo-6-deoxy-D-glucose <=> dTDP-4-dehydro-beta-L-rhamnose (R06514, EC 5.1.3.13). Catalysed by dTDP-4-dehydrorhamnose 3,5-epimerase: Mar181_0505.
4) dTDP-4-dehydro-beta-L-rhamnose => dTDP-L-rhamnose. Reaction R02777.

Further reactions:
* UDP-N-acetyl-alpha-D-glucosamine => UDP-2-acetamido-2,6-dideoxy-beta-L-arabino-hexos-4-ulose. UDP-N-acetyl-alpha-D-glucosamine <=> UDP-2-acetamido-2,6-dideoxy-beta-L-arabino-hexos-4-ulose + H2O (R09697, EC 4.2.1.115). Catalysed by UDP-N-acetylglucosamine 4,6-dehydratase: Mar181_2777.
* UDP-N-acetyl-alpha-D-glucosamine => UDP-N-acetyl-3-(1-carboxyvinyl)-D-glucosamine. Phosphoenolpyruvate + UDP-N-acetyl-alpha-D-glucosamine <=> UDP-N-acetyl-3-(1-carboxyvinyl)-D-glucosamine + Orthophosphate (R00660, EC 2.5.1.7). Catalysed by UDP-N-acetylglucosamine 1-carboxyvinyltransferase: Mar181_1969.
* GDP-mannose => GDP-4-dehydro-6-deoxy-D-mannose. GDP-mannose <=> GDP-4-dehydro-6-deoxy-D-mannose + H2O (R00888, EC 4.2.1.47). Catalysed by GDPmannose 4,6-dehydratase: Mar181_0472.
* alpha-D-Glucose => alpha-D-Glucose 6-phosphate. ATP + alpha-D-Glucose <=> ADP + alpha-D-Glucose 6-phosphate (R01786, EC 2.7.1.2). Catalysed by glucokinase: Mar181_2834.

Modules complete in this genome:
* UDP-Glc biosynthesis, Glc => UDP-Glc (M00549)
* dTDP-L-Rha biosynthesis, Glc-1P => dTDP-L-Rha (M00793)
* UDP-MurNAc biosynthesis, Fru-6P => UDP-MurNAc (M00995)
